blankName (saracardoso/Metabolic_Models): Purine metabolism
Organism: Homo sapiens
104 reactions and 138 genes.

1. MAR03998, EC 3.6.1.5, 3.6.1.6
   ADP + H2O → AMP + H+ + Pi  (cytosol)
   Genes: ENTPD2 or ENTPD1 or ENTPD3 or CANT1 or ENTPD5 or ENTPD8 or ENTPD4 or ENTPD6
   Evidence: PMID 11278936 Closed in the default model.

2. MAR04000, EC 4.6.1.1, 4.6.1.2
   ATP → cAMP + PPi  (cytosol)
   Genes: (GUCY1B1 and GUCY1A1) or GUCY2C or ADCY2 or GUCY2F or ADCY7 or ADCY4 or GUCY2D or ADCY3 or ADCY10 or GUCY1A2 or ADCY8 or NPR2 or ADCY9 or ADCY1 or NPR1 or ADCY5 or ADCY6
   Evidence: PMID 10966920, 15659711

3. MAR04014, EC 3.1.4.17
   cAMP + H2O → AMP + H+  (cytosol)
   Genes: PDE4A or PDE8A or PDE6C or PDE4C or PDE10A or PDE8B or PDE4D or PDE1A or PDE1B or PDE11A or PDE6A or PDE6B or IL18BP or PDE5A or PDE6H or PDE3B or PDE1C or PDE6D or PDE9A or PDE7B or PDE3A or PDE4B or PDE6G or PDE2A or PDE7A
   Evidence: PMID 10441464, 11368177, 14604994, 17324123, 3007144 Closed in the default model.

4. MAR04002, EC 2.7.4.3
   2 ADP → AMP + ATP  (cytosol)
   Genes: AK2 or AK6 or AK1 or AK7 or AK3 or AK5 or AK9 or AK4 or AK8 or TAF9
   Evidence: PMID 16798851, 1969292, 211388, 6182143, 6244157 Closed in the default model.

5. MAR04004, EC 2.7.4.3
   2 ADP → AMP + ATP  (mitochondria)
   Genes: AK2 or AK6 or AK1 or AK7 or AK3 or AK5 or AK9 or AK4 or AK8 or TAF9
   Evidence: PMID 16798851, 1969292, 211388, 6182143, 6244157 Closed in the default model.

6. MAR04010, EC 3.1.3.5
   AMP + H2O → adenosine + Pi  (cytosol)
   Genes: ACP3 or NT5C2 or NT5C1A or NT5C3A or NT5C or NT5E or NT5C3B or RBAK or NT5C1B or NT5M or NT5C1B-RDH14
   Evidence: PMID 1550832 Closed in the default model.

7. MAR04012, EC 2.7.1.20, 2.7.1.74
   adenosine + ATP → ADP + AMP + H+  (cytosol)
   Genes: ADK or DCK
   Evidence: PMID 132087, 3030413, 6315069

8. MAR04481, EC 3.5.4.4
   adenosine + H2O → inosine + NH3  (cytosol)
   Genes: ADA2 or ADA
   Evidence: PMID 15016824

9. MAR04574, EC 2.4.2.1
   inosine + Pi ⇌ hypoxanthine + ribose-1-phosphate  (cytosol)
   Genes: PNP
   Evidence: PMID 2301, 37803

10. MAR04418, EC 2.4.2.8
   IMP + PPi ⇌ hypoxanthine + PRPP  (cytosol)
   Genes: HPRT1
   Evidence: PMID 16861950

11. MAR04519, EC 1.17.1.4
   H2O + hypoxanthine + NAD+ → H+ + NADH + xanthine  (cytosol)
   Genes: XDH
   Evidence: PMID 2713424, 8248161 Closed in the default model.

12. MAR04646, EC 1.17.1.4
   H2O + NAD+ + xanthine → H+ + NADH + urate  (cytosol)
   Genes: XDH
   Evidence: PMID 11246119, 12632927 Closed in the default model.

13. MAR06602, EC 1.11.1.7
   H2O2 + urate → alloxan + 2 H+ + urea  (cytosol)
   Genes: PRDX6 or EPX or PXDN or PXDNL or LPO
   Evidence: PMID 10600166 Closed in the default model.

14. MAR06611, EC 1.7.3.3
   H2O + O2 + urate ⇌ 5-hydroxyisourate + H2O2  (cytosol)

15. MAR06610
   5-hydroxyisourate + H2O → allantoin + CO2  (cytosol)
   Evidence: PMID 8248161, 11342423

16. RE2591C, EC 2.5.1.18
   urate → H+ + urate radical  (cytosol)
   Evidence: PMID 8325534 Closed in the default model.

17. MAR06605
   H2O + urate radical → hydroxide + urate  (cytosol)
   Evidence: PMID 8325534 Closed in the default model.

18. MAR06606
   ascorbate + urate radical → monodehydroascorbate + urate  (cytosol)
   Evidence: PMID 8325534 Closed in the default model.

19. MAR06607
   H2O + urate radical → hydroxyl radical + urate  (cytosol) Closed in the default model.

20. MAR04649, EC 1.17.3.2
   H2O + O2 + xanthine → H2O2 + urate  (cytosol)
   Genes: XDH
   Evidence: PMID 16087479, 1643670, 16756494, 18600557, 8343533

21. MAR04663, EC 2.4.2.1
   Pi + xanthosine ⇌ ribose-1-phosphate + xanthine  (cytosol)
   Genes: PNP
   Evidence: PMID 2301, 37803

22. MAR04651, EC 2.4.2.15, 2.4.2.1
   guanosine + Pi ⇌ guanine + ribose-1-phosphate  (cytosol)
   Genes: PNP
   Evidence: PMID 2301, 37803

23. MAR04452, EC 2.4.2.8
   GMP + PPi ⇌ guanine + PRPP  (cytosol)
   Genes: HPRT1
   Evidence: PMID 15178494, 17081813, 7402756

24. MAR04518, EC 3.5.4.3
   guanine + H2O → NH3 + xanthine  (cytosol)
   Genes: GDA
   Evidence: PMID 10348987, 14342518, 16742482, 4821397, 4822729, 950009 Closed in the default model.

25. MAR04664, EC 2.4.2.22
   PRPP + xanthine → PPi + xanthosine-5-phosphate  (cytosol)
   Genes: HPRT1

26. MAR04046, EC 6.3.5.2
   ATP + glutamine + H2O + xanthosine-5-phosphate → AMP + glutamate + GMP + 2 H+ + PPi  (cytosol)
   Genes: GMPS
   Evidence: PMID 3436958, 6260205, 8089153

27. MAR04020, EC 2.7.4.8
   ADP + GDP ⇌ ATP + GMP  (cytosol)
   Genes: GUK1
   Evidence: PMID 8663313

28. MAR04419, EC 1.7.1.7
   GMP + H+ + NADPH → IMP + NADP+ + NH3  (cytosol)
   Genes: GMPR2 or GMPR
   Evidence: PMID 12009299, 12669231 Closed in the default model.

29. MAR04038, EC 3.5.4.10
   FAICAR ⇌ H2O + IMP  (cytosol)
   Genes: ATIC
   Evidence: PMID 8567683, 9332377

30. MAR04040, EC 1.1.1.205
   H2O + IMP + NAD+ → H+ + NADH + xanthosine-5-phosphate  (cytosol)
   Genes: IMPDH1 or IMPDH2
   Evidence: PMID 4371273

31. MAR04453, EC 6.3.4.1
   ATP + NH3 + xanthosine-5-phosphate → AMP + GMP + H+ + PPi  (cytosol)
   Genes: GMPS
   Evidence: PMID 6260205, 6698284, 7559506, 7706277, 8089153

32. MAR04449, EC 3.1.3.5
   GMP + H2O → guanosine + Pi  (cytosol)
   Genes: ACP3 or NT5C2 or NT5C1A or NT5C3A or NT5C or NT5E or NT5C3B or RBAK or NT5C1B or NT5M or NT5C1B-RDH14
   Evidence: PMID 10899995 Closed in the default model.

33. MAR04705, EC 3.1.3.5
   H2O + xanthosine-5-phosphate → Pi + xanthosine  (cytosol)
   Genes: ACP3 or NT5C2 or NT5C1A or NT5C3A or NT5C or NT5E or NT5C3B or RBAK or NT5C1B or NT5M or NT5C1B-RDH14
   Evidence: PMID 11690631, 17405878, 6284244, 7999131

34. MAR04042, EC 6.3.4.4
   aspartate + GTP + IMP → adenylosuccinate + GDP + 2 H+ + Pi  (cytosol)
   Genes: ADSS2 or ADSS1
   Evidence: PMID 1592113

35. MAR04412, EC 4.3.2.2
   AMP + fumarate ⇌ adenylosuccinate  (cytosol)
   Genes: TNRC6B or ADSL
   Evidence: PMID 1872474

36. MAR04417, EC 3.1.3.5
   H2O + IMP → inosine + Pi  (cytosol)
   Genes: ACP3 or NT5C2 or NT5C1A or NT5C3A or NT5C or NT5E or NT5C3B or RBAK or NT5C1B or NT5M or NT5C1B-RDH14
   Evidence: PMID 11690631, 7999131 Closed in the default model.

37. Insosine Kinase
   ATP + inosine → ADP + H+ + IMP  (cytosol) Closed in the default model.

38. MAR04603, EC 2.4.2.1, 2.4.2.4
   2-deoxy-D-ribose-1-phosphate + guanine ⇌ deoxyguanosine + Pi  (cytosol)
   Genes: TYMP or PNP
   Evidence: PMID 2301, 37803

39. MAR04600, EC 2.7.1.113
   ATP + deoxyguanosine → ADP + dGMP + H+  (cytosol)
   Genes: DGUOK
   Evidence: PMID 15748706

40. MAR04602, EC 3.1.3.5
   dGMP + H2O → deoxyguanosine + Pi  (cytosol)
   Genes: ACP3 or NT5C2 or NT5C1A or NT5C3A or NT5C or NT5E or NT5C3B or RBAK or NT5C1B or NT5M or NT5C1B-RDH14
   Evidence: PMID 11690631, 17405878, 6284244, 7999131 Closed in the default model.

41. MAR05353, EC 2.7.4.8
   ADP + dGDP ⇌ ATP + dGMP  (cytosol)
   Genes: GUK1
   Evidence: PMID 164875, 211390, 3024975, 4307347, 5552394

42. MAR04085, EC 2.4.2.7
   AMP + PPi ⇌ adenine + PRPP  (cytosol)
   Genes: APRT
   Evidence: PMID 6778226, 692402

43. MAR04695, EC 2.4.2.1, 2.4.2.4
   2-deoxy-D-ribose-1-phosphate + adenine ⇌ deoxyadenosine + Pi  (cytosol)
   Genes: TYMP or PNP
   Evidence: PMID 2301, 37803

44. MAR04694, EC 3.5.4.4
   deoxyadenosine + H2O → deoxyinosine + NH3  (cytosol)
   Genes: ADA2 or ADA
   Evidence: PMID 12381379, 4625871, 9388

45. MAR04709, EC 2.4.2.1, 2.4.2.4
   2-deoxy-D-ribose-1-phosphate + hypoxanthine ⇌ deoxyinosine + Pi  (cytosol)
   Genes: TYMP or PNP
   Evidence: PMID 2301, 37803

46. MAR09797
   adenine + H2O → hypoxanthine + NH3  (cytosol) Closed in the default model.

47. MAR04520, EC 1.17.3.2
   H2O + hypoxanthine + O2 → H2O2 + xanthine  (cytosol)
   Genes: XDH
   Evidence: PMID 11993848, 1643670, 3010873, 8343533 Closed in the default model.

48. MAR04406, EC 2.4.2.14
   glutamine + H2O + PRPP → 5-phosphoribosylamine + glutamate + PPi  (cytosol)
   Genes: PPAT
   Evidence: PMID 447621, 8380692

49. MAR04799, EC 6.3.4.13
   5-phosphoribosylamine + ATP + glycine → ADP + GAR + H+ + Pi  (cytosol)
   Genes: GART
   Evidence: PMID 8299947

50. Adenosine Kinase
   adenosine + GTP → AMP + GDP + H+  (cytosol)
   Evidence: PMID 16816105, 17403938 Closed in the default model.

51. Adenosine Kinase
   adenosine + dGTP → AMP + dGDP + H+  (cytosol)
   Evidence: PMID 16816105, 17403938 Closed in the default model.

52. MAR04573, EC 2.7.1.40
   dGDP + H+ + PEP → dGTP + pyruvate  (cytosol)
   Genes: PKM or PKLR
   Evidence: PMID 1009117, 7154942

53. MAR04570, EC 2.7.4.6
   ADP + dGTP → ATP + dGDP  (cytosol)
   Genes: NME1-NME2 or NME3 or NME4 or NME5 or NME7 or NME6 or NME1 or NME2
   Evidence: PMID 11768308, 2546816, 2832402 Closed in the default model.

54. MAR04081, EC 3.1.3.5
   AMP + H2O → adenosine + Pi  (extracellular)
   Genes: ACP3 or NT5C2 or NT5C1A or NT5C3A or NT5C or NT5E or NT5C3B or RBAK or NT5C1B or NT5M or NT5C1B-RDH14
   Evidence: PMID 1550832 Closed in the default model.

55. MAR04482, EC 3.5.4.4
   adenosine + H2O → inosine + NH3  (extracellular)
   Genes: ADA2 or ADA
   Evidence: PMID 15016824

56. MAR04082, EC 3.1.3.5
   AMP + H2O → adenosine + Pi  (mitochondria)
   Genes: ACP3 or NT5C2 or NT5C1A or NT5C3A or NT5C or NT5E or NT5C3B or RBAK or NT5C1B or NT5M or NT5C1B-RDH14
   Evidence: PMID 1550832 Closed in the default model.

57. MAR04022, EC 4.6.1.1, 4.6.1.2
   GTP → cGMP + PPi  (cytosol)
   Genes: (GUCY1B1 and GUCY1A1) or GUCY2C or ADCY2 or GUCY2F or ADCY7 or ADCY4 or GUCY2D or ADCY3 or ADCY10 or GUCY1A2 or ADCY8 or NPR2 or ADCY9 or ADCY1 or NPR1 or ADCY5 or ADCY6
   Evidence: PMID 11952099

58. MAR04048, EC 3.1.4.17, 3.1.4.35
   cGMP + H2O → GMP + H+  (cytosol)
   Genes: PDE4A or PDE8A or PDE6C or PDE4C or PDE10A or PDE8B or PDE4D or PDE1A or PDE1B or PDE11A or PDE6A or PDE6B or IL18BP or PDE5A or PDE6H or PDE3B or PDE1C or PDE6D or PDE9A or PDE7B or PDE3A or PDE4B or PDE6G or PDE2A or PDE7A
   Evidence: PMID 14604994 Closed in the default model.

59. MAR04080, EC 3.5.4.17, 3.5.4.6
   AMP + H2O → IMP + NH3  (cytosol)
   Genes: AMPD2 or AMPD1 or AMPD3
   Evidence: PMID 12482028, 7034783

60. MAR04086, EC 2.4.2.7
   AMP + PPi ⇌ adenine + PRPP  (extracellular)
   Genes: APRT
   Evidence: PMID 6778226, 692402

61. MAR04134, EC 3.6.1.5, 3.6.1.6, 3.6.1.42
   GDP + H2O → GMP + H+ + Pi  (extracellular)
   Genes: ENTPD2 or ENTPD1 or ENTPD3 or CANT1 or ENTPD5 or ENTPD8 or ENTPD4 or ENTPD6
   Evidence: PMID 8529670

62. MAR04450, EC 3.1.3.5
   GMP + H2O → guanosine + Pi  (extracellular)
   Genes: ACP3 or NT5C2 or NT5C1A or NT5C3A or NT5C or NT5E or NT5C3B or RBAK or NT5C1B or NT5M or NT5C1B-RDH14
   Evidence: PMID 10899995

63. MAR04135, EC 2.7.4.8
   ADP + GDP ⇌ ATP + GMP  (mitochondria)
   Genes: GUK1
   Evidence: PMID 8663313

64. MAR04451, EC 2.7.1.73
   ADP + GMP + H+ → ATP + guanosine  (mitochondria)

65. MAR04168, EC 3.6.1.19, 3.6.1.8
   GTP + H2O → GMP + H+ + PPi  (cytosol)
   Genes: ITPA
   Evidence: PMID 11278832, 4310599

66. MAR04171, EC 2.7.1.40
   GDP + H+ + PEP → GTP + pyruvate  (cytosol)
   Genes: PKM or PKLR
   Evidence: PMID 1009117, 7154942

67. MAR04290, EC 3.6.1.5
   H2O + ITP → H+ + IDP + Pi  (extracellular)
   Genes: ENTPD1 or ENTPD3 or ENTPD8
   Evidence: PMID 15652174, 16752921, 17095758 Closed in the default model.

68. MAR04486, EC 2.7.1.1
   glucose + ITP → glucose-6-phosphate + H+ + IDP  (cytosol)
   Genes: HKDC1 or HK1 or HK2 or HK3
   Evidence: PMID 16906315, 7061426, 7150652, 8717435 Closed in the default model.

69. MAR04488, EC 2.7.1.1
   fructose + ITP → fructose-6-phosphate + H+ + IDP  (cytosol)
   Genes: HKDC1 or HK1 or HK2 or HK3
   Evidence: PMID 16906315, 7061426, 7150652, 8717435 Closed in the default model.

70. MAR04492, EC 2.7.1.1
   ITP + mannose → H+ + IDP + mannose-6-phosphate  (cytosol)
   Genes: HKDC1 or HK1 or HK2 or HK3
   Evidence: PMID 16906315, 7061426, 7150652, 8717435

71. MAR04495, EC 2.7.1.1
   glucosamine + ITP → glucosamine-6-phosphate + H+ + IDP  (cytosol)
   Genes: HKDC1 or HK1 or HK2 or HK3
   Evidence: PMID 16906315, 7061426, 7150652, 8717435 Closed in the default model.

72. MAR04611, EC 1.17.4.1
   ATP + thioredoxin → dATP + H2O + oxidized thioredoxin  (cytosol)
   Genes: (RRM2B and TXN2 and RRM1 and RRM2) or (RRM2B and TXN and RRM1 and RRM2)
   Evidence: PMID 6121703, 8074691

73. MAR04487, EC 2.7.1.1
   dATP + glucose → dADP + glucose-6-phosphate + H+  (cytosol)
   Genes: HKDC1 or HK1 or HK2 or HK3
   Evidence: PMID 16906315, 7061426, 7150652, 8717435 Closed in the default model.

74. MAR04421, EC 2.7.1.40
   dADP + H+ + PEP → dATP + pyruvate  (cytosol)
   Genes: PKM or PKLR
   Evidence: PMID 1009117, 7154942

75. MAR04489, EC 2.7.1.1
   dATP + fructose → dADP + fructose-6-phosphate + H+  (cytosol)
   Genes: HKDC1 or HK1 or HK2 or HK3
   Evidence: PMID 16906315, 7061426, 7150652, 8717435 Closed in the default model.

76. MAR04480, EC 2.7.4.11, 2.7.4.3
   ADP + dADP → ATP + dAMP  (cytosol)
   Genes: AK2 or ACADVL or AK6 or ACOX3 or AK1 or ACADM or AK7 or AK3 or ACAD8 or AK5 or AK9 or AK4 or AK8 or ACAD9
   Evidence: PMID 11768308 Closed in the default model.

77. MAR04632, EC 3.1.3.5
   dAMP + H2O → deoxyadenosine + Pi  (cytosol)
   Genes: ACP3 or NT5C2 or NT5C1A or NT5C3A or NT5C or NT5E or NT5C3B or RBAK or NT5C1B or NT5M or NT5C1B-RDH14
   Evidence: PMID 11690631, 17405878, 6284244, 7999131 Closed in the default model.

78. MAR04493, EC 2.7.1.1
   dATP + mannose → dADP + H+ + mannose-6-phosphate  (cytosol)
   Genes: HKDC1 or HK1 or HK2 or HK3
   Evidence: PMID 16906315, 7061426, 7150652, 8717435 Closed in the default model.

79. MAR04496, EC 2.7.1.1
   dATP + glucosamine → dADP + glucosamine-6-phosphate + H+  (cytosol)
   Genes: HKDC1 or HK1 or HK2 or HK3
   Evidence: PMID 16906315, 7061426, 7150652, 8717435

80. MAR04044, EC 2.7.4.6
   ADP + dATP → ATP + dADP  (cytosol)
   Genes: NME1-NME2 or NME3 or NME4 or NME5 or NME7 or NME6 or NME1 or NME2
   Evidence: PMID 11768308 Closed in the default model.

81. MAR04612, EC 1.17.4.1
   ADP + thioredoxin → dADP + H2O + oxidized thioredoxin  (cytosol)
   Genes: (RRM2B and TXN2 and RRM1 and RRM2) or (RRM2B and TXN and RRM1 and RRM2)
   Evidence: PMID 6121703, 8074691

82. MAR04614, EC 1.17.4.1
   GTP + thioredoxin → dGTP + H2O + oxidized thioredoxin  (cytosol)
   Genes: (RRM2B and TXN2 and RRM1 and RRM2) or (RRM2B and TXN and RRM1 and RRM2)
   Evidence: PMID 6121703, 8074691

83. MAR04615, EC 1.17.4.1
   GDP + thioredoxin → dGDP + H2O + oxidized thioredoxin  (cytosol)
   Genes: (RRM2B and TXN2 and RRM1 and RRM2) or (RRM2B and TXN and RRM1 and RRM2)
   Evidence: PMID 6121703, 8074691

84. MAR04617, EC 1.17.4.1
   CTP + thioredoxin → dCTP + H2O + oxidized thioredoxin  (cytosol)
   Genes: (RRM2B and TXN2 and RRM1 and RRM2) or (RRM2B and TXN and RRM1 and RRM2)
   Evidence: PMID 6121703, 8074691

85. MAR04618, EC 1.17.4.1
   thioredoxin + UTP → dUTP + H2O + oxidized thioredoxin  (cytosol)
   Genes: (RRM2B and TXN2 and RRM1 and RRM2) or (RRM2B and TXN and RRM1 and RRM2)
   Evidence: PMID 6121703, 8074691

86. MAR04619, EC 1.17.4.1
   CDP + thioredoxin → dCDP + H2O + oxidized thioredoxin  (cytosol)
   Genes: (RRM2B and TXN2 and RRM1 and RRM2) or (RRM2B and TXN and RRM1 and RRM2)
   Evidence: PMID 6121703, 8074691

87. MAR04621, EC 1.17.4.1
   thioredoxin + UDP → dUDP + H2O + oxidized thioredoxin  (cytosol)
   Genes: (RRM2B and TXN2 and RRM1 and RRM2) or (RRM2B and TXN and RRM1 and RRM2)
   Evidence: PMID 6121703, 8074691

88. MAR04804, EC 4.1.1.21
   5-phosphoribosyl-4-carboxy-5-aminoimidazole + H+ ⇌ AIR + CO2  (cytosol)
   Genes: PAICS
   Evidence: PMID 4772278

89. MAR04808, EC 6.3.5.3
   ATP + glutamine + H2O + N-formyl-GAR → 5-phosphoribosylformylglycinamidine + ADP + glutamate + H+ + Pi  (cytosol)
   Genes: PFAS
   Evidence: PMID 6722784

90. MAR04802, EC 6.3.3.1
   5-phosphoribosylformylglycinamidine + ATP → ADP + AIR + 2 H+ + Pi  (cytosol)
   Genes: GART
   Evidence: PMID 4084560

91. MAR04810, EC 6.3.2.6
   5-phosphoribosyl-4-carboxy-5-aminoimidazole + aspartate + ATP → ADP + H+ + Pi + SAICAR  (cytosol)
   Genes: PAICS
   Evidence: PMID 17224163

92. MAR04812, EC 4.3.2.2
   AICAR + fumarate ⇌ SAICAR  (cytosol)
   Genes: TNRC6B or ADSL
   Evidence: PMID 1872474

93. MAR04814, EC 2.1.2.3
   10-formyl-THF + AICAR ⇌ FAICAR + THF  (cytosol)
   Genes: ATIC
   Evidence: PMID 11381136

94. MAR05301, EC 2.7.1.48
   GTP + uridine → GDP + H+ + UMP  (cytosol)
   Genes: UCK1 or UCK2 or UCKL1

95. MAR06603, EC 1.11.1.7
   H2O2 + urate ⇌ alloxan + 2 H+ + urea  (extracellular)
   Genes: PRDX6 or EPX or PXDN or PXDNL or LPO
   Evidence: PMID 10600166

96. MAR07144, EC 3.6.1.13, 3.6.1.53
   ADP-ribose + H2O → AMP + 2 H+ + ribose-5-phosphate  (cytosol)
   Genes: TRPM2 or NUDT5 or ADPRM or NUDT9

97. MAR08755, EC 1.17.3.2
   H2O + hypoxanthine + O2 → H2O2 + xanthine  (peroxisome)
   Genes: XDH Closed in the default model.

98. MAR04648, EC 1.17.1.4
   H2O + NAD+ + xanthine → H+ + NADH + urate  (peroxisome)
   Genes: XDH
   Evidence: PMID 11246119, 12632927 Closed in the default model.

99. MAR04650, EC 1.17.3.2
   H2O + O2 + xanthine → H2O2 + urate  (peroxisome)
   Genes: XDH
   Evidence: PMID 16087479, 1643670, 16756494, 18600557, 8343533 Closed in the default model.

100. MAR04016, EC 2.7.4.6
   ADP + GTP → ATP + GDP  (cytosol)
   Genes: NME1-NME2 or NME3 or NME4 or NME5 or NME7 or NME6 or NME1 or NME2
   Evidence: PMID 11768308 Closed in the default model.

101. MAR04018, EC 2.7.4.6
   ADP + GTP → ATP + GDP  (mitochondria)
   Genes: NME1-NME2 or NME3 or NME4 or NME5 or NME7 or NME6 or NME1 or NME2
   Evidence: PMID 11768308 Closed in the default model.

102. MAR04291, EC 2.7.4.6
   ADP + ITP → ATP + IDP  (cytosol)
   Genes: NME1-NME2 or NME3 or NME4 or NME5 or NME7 or NME6 or NME1 or NME2
   Evidence: PMID 11768308 Closed in the default model.

103. MAR04420, EC 2.7.4.6
   ADP + dATP → ATP + dADP  (mitochondria)
   Genes: NME1-NME2 or NME3 or NME4 or NME5 or NME7 or NME6 or NME1 or NME2
   Evidence: PMID 11768308

104. MAR04572, EC 2.7.4.6
   ADP + dGTP → ATP + dGDP  (mitochondria)
   Genes: NME1-NME2 or NME3 or NME4 or NME5 or NME7 or NME6 or NME1 or NME2
   Evidence: PMID 11768308, 2546816, 2832402